Organism: Escherichia coli DORA_B_14
Category: Metabolite Pathway / Metabolic

Summary:
Phospholipids are membrane components in E. coli. The major phospholipids of E. coli are phosphatidylethanolamine, phosphatidylglycerol, and cardiolipin. All phospholipids contain sn-glycerol-3-phosphate esterified with fatty acids at the sn-1 and sn-2 positions. The reaction starts from a glycerone phosphate (dihydroxyacetone phosphate) produced in glycolysis. The glycerone phosphate is transformed into an sn-glycerol 3-phosphate (glycerol 3 phosphate) by NADPH-driven glycerol-3-phosphate dehydrogenase. sn-Glycerol 3-phosphate is transformed to a 1-acyl-sn-glycerol 3-phosphate (lysophosphatidic acid). This can be achieved by an sn-glycerol-3-phosphate acyltransferase that interacts either with a long-chain acyl-CoA or with an acyl-[acp]. The 1-acyl-sn-glycerol 3-phosphate is transformed into a 1,2-diacyl-sn-glycerol 3-phosphate (phosphatidic acid) through a 1-acylglycerol-3-phosphate O-acyltransferase. This compound is then converted into a CPD-diacylglycerol through a CTP phosphatidate cytididyltransferase. CPD-diacylglycerol can be transformed either into an L-1-phosphatidylserine or an L-1-phosphatidylglycerol-phosphate through a phosphatidylserine synthase or a phosphatidylglycerophosphate synthase, respectively. The L-1-phosphatidylserine transforms into L-1-phosphatidylethanolamine through a phosphatidylserine decarboxylase. On the other hand, L-1-phosphatidylglycerol-phosphate gets transformed into an L-1-phosphatidyl-glycerol through a phosphatidylglycerophosphatase. These 2 products combine to produce a cardiolipin and an ethanolamine. The L-1 phosphatidyl-glycerol can also interact with cardiolipin synthase resulting in a glycerol and a cardiolipin.

References:
PMID 8041620, PMID 9278503, PMID 16738553, PMID 10074094, PMID 6251087, PMID 6997313, PMID 1557036, PMID 2995358, PMID 2002065, PMID 9205837, PMID 3042771, PMID 7610040, PMID 3003065, PMID 8195097, PMID 9097040, PMID 2846511, PMID 8940025

Pathway: Cardiolipin Biosynthesis CL(19:0cycw8/19:iso/19:0cycw8/19:iso) (SMP0671555)